AGORA2 Escherichia coli DEC5E: Nucleotide interconversion
Organism: Escherichia coli DEC5E
86 reactions and 72 genes.

- 2,3-cyclic UMP(1-) + H2O → 3-UMP(2-) + H+ in the cytosol. 2,3-Cyclic UMP 3-nucleotidohydrolase (EC 3.1.4.16), encoded by BC00_RS02865.
- 2,3-Cyclic CMP + H2O → 3-cmp + H+ in the cytosol. 2,3-Cyclic CMP 3-nucleotidohydrolase (EC 3.1.4.16), encoded by BC00_RS02865.
- 2,3-Cyclic AMP + H2O → 3-AMP(2-) + H+ in the cytosol. 2,3-Cyclic AMP 3-nucleotidohydrolase (EC 3.1.4.16), encoded by BC00_RS02865.
- 2,3-Cyclic GMP + H2O → 3-GMP + H+ in the cytosol. 2,3-Cyclic GMP 3-nucleotidohydrolase (EC 3.1.4.16), encoded by BC00_RS02865.
- AMP + ATP ⇌ 2 ADP in the cytosol. Adenylate Kinase (EC 2.7.4.3), encoded by 868159.3.360_17.peg.
- AMP + GTP ⇌ ADP + GDP in the cytosol. Adentylate Kinase (GTP) (EC 2.7.4.10, 2.7.4.4), encoded by 868159.3.360_17.peg.
- ATP → 3,5-cyclic AMP(1-) + Diphosphate in the cytosol. Adenylate Cyclase (EC 4.6.1.1), encoded by (BC00_RS05325 or BC00_RS09245 or WP_000281680.1) or (WP_000281680.1 or BC00_RS05325 or BC00_RS09245).
- 3,5-cyclic AMP(1-) + H2O → AMP + H+ in the cytosol. 3, 5-Cyclic-Nucleotide Phosphodiesterase (EC 3.1.4.17, 3.1.4.53), encoded by BC00_RS09325.
- ADPribose + H2O → AMP + 2 H+ + alpha-D-Ribose 5-phosphate in the cytosol. ADPribose Diphosphatase (EC 3.6.1.13), encoded by BC00_RS09315 or WP_000917117.1.
- AMP + H2O → Adenine + alpha-D-Ribose 5-phosphate in the cytosol. AMP nucleosidase (EC 3.2.2.4), encoded by BC00_RS15450 or WP_001060244.1.
- Adenine + H2O + H+ → Hypoxanthine + Ammonium in the cytosol. adenine deaminase (EC 3.5.4.2), encoded by BC00_RS06020 or WP_001065705.1.
- H2O + Hypoxanthine + NAD+ → H+ + NADH + Xanthine in the cytosol. hypoxanthine dehydrogenase (EC 1.17.1.4), encoded by BC00_RS25195 or BC00_RS10480 or BC00_RS10475 or BC00_RS10470.
- phosphate + xanthosine ⇌ alpha-D-Ribose 1-phosphate + Xanthine in the cytosol. Purine-Nucleoside Phosphorylase (Xanthosine) (EC 2.4.2.-, 2.4.2.1), encoded by BC00_RS01845 or WP_000224877.1.
- Adenosine + phosphate ⇌ Adenine + alpha-D-Ribose 1-phosphate in the cytosol. Purine-Nucleoside Phosphorylase (Adenosine) (EC 2.4.2.1), encoded by BC00_RS01845 or WP_000224877.1.
- P(1),P(4)-bis(5-adenosyl) tetraphosphate(4-) + H2O → 2 ADP + 2 H+ in the cytosol. Ap4A hydrolase (EC 3.6.1.41), encoded by BC00_RS01505.
- H2O + adenosine 3,5-bismonophosphate(4-) → AMP + phosphate in the cytosol. 3, 5-Bisphosphate Nucleotidase (EC 3.1.3.7, 3.1.3.97), encoded by BC00_RS02860.
- 3,5-Cyclic nucleotide + H2O ⇌ Nucleoside 5-phosphate in the cytosol. 3,5-Cyclic-nucleotide 5-nucleotidohydrolase, encoded by BC00_RS09325.
- ATP + Cytidine → ADP + CMP + H+ in the cytosol. ATPcytidine 5-Phosphotransferase (EC 2.7.1.213, 2.7.1.48), encoded by BC00_RS14715 or WP_001295424.1 or (BC00_RS10835 or WP_000808390.1).
- Cytidine + GTP → CMP + GDP + H+ in the cytosol. cytidine kinase (GTP) (EC 2.7.1.213, 2.7.1.48), encoded by BC00_RS14715 or WP_001295424.1 or (BC00_RS10835 or WP_000808390.1).
- ATP + CMP ⇌ ADP + CDP in the cytosol. Cytidylate Kinase (CMP) (EC 2.7.4.14, 2.7.4.25), encoded by WP_000125016.1 or BC00_RS21675.
- AMP + CTP ⇌ ADP + CDP in the cytosol. adenylate kinase (CTP), encoded by 868159.3.360_17.peg.
- ATP + CDP ⇌ ADP + CTP in the cytosol. Nucleoside-Diphosphate Kinase (ATP:CDP) (EC 2.7.4.6), encoded by BC00_RS12525 or WP_000963837.1.
- CTP + H2O + H+ → Ammonium + UTP in the cytosol. dCTP deaminase (EC 3.5.4.13), encoded by WP_001234767.1 or BC00_RS14720.
- ATP + Ammonium + UTP → ADP + CTP + 2 H+ + phosphate in the cytosol. CTP Synthase (NH3) (EC 6.3.4.2), encoded by BC00_RS10955 or (BC00_RS08660 or WP_000207678.1).
- CTP + Reduced thioredoxin → dCTP + H2O + Oxidized thioredoxin in the cytosol. ribonucleoside-triphosphate reductase (CTP) (EC 1.17.4.2), encoded by BC00_RS02745.
- AMP + dCTP ⇌ ADP + dCDP in the cytosol. adenylate kinase (dCTP), encoded by 868159.3.360_17.peg.
- ATP + dCMP ⇌ ADP + dCDP in the cytosol. Cytidylate Kinase (dCMP) (EC 2.7.4.13, 2.7.4.14, 2.7.4.25), encoded by WP_000125016.1 or BC00_RS21675.
- ATP + dCDP ⇌ ADP + dCTP in the cytosol. Nucleoside-Diphosphate Kinase (ATP:dCDP) (EC 2.7.4.6), encoded by BC00_RS12525 or WP_000963837.1.
- dCTP + H2O + H+ → dUTP + Ammonium in the cytosol. dCTP deaminase (EC 3.5.4.13), encoded by BC00_RS14720 or WP_001234767.1.
- AMP + dUTP ⇌ ADP + dUDP in the cytosol. adenylate kinase (dUTP), encoded by 868159.3.360_17.peg.
- ATP + dUDP ⇌ ADP + dUTP in the cytosol. Nucleoside-Diphosphate Kinase (ATP:dUDP) (EC 2.7.4.6), encoded by BC00_RS12525 or WP_000963837.1.
- ATP + dUMP ⇌ ADP + dUDP in the cytosol. ATP:dUMP Phosphotransferase (EC 3.2.1.18), encoded by WP_001301691.1 or BC00_RS03565 or BC00_RS06290.
- Cytidine + UTP → CMP + H+ + UDP in the cytosol. UTPcytidine 5-phosphotransferase (EC 2.7.1.48), encoded by BC00_RS14715 or WP_001295424.1 or (WP_000808390.1 or BC00_RS10835).
- ATP + UDP ⇌ ADP + UTP in the cytosol. Nucleoside-Diphosphate Kinase (ATP:UDP) (EC 2.7.4.6), encoded by 868159.3.2991_16.peg.
- Reduced thioredoxin + UTP → dUTP + H2O + Oxidized thioredoxin in the cytosol. ribonucleoside-triphosphate reductase (UTP) (EC 1.17.4.2), encoded by BC00_RS02745.
- AMP + UTP ⇌ ADP + UDP in the cytosol. Uridine triphosphate:AMP phosphotransferase (EC 2.7.4.10), encoded by 868159.3.360_17.peg.
- CDP + Reduced thioredoxin → dCDP + H2O + Oxidized thioredoxin in the cytosol. Ribonucleoside-Diphosphate Reductase (CDP) (EC 1.17.4.1), encoded by BC00_RS13815 or (BC00_RS11490 and BC00_RS11485 and BC00_RS11495) or BC00_RS13820.
- ATP + dGMP ⇌ ADP + dGDP in the cytosol. Deoxyguanylate Kinase (dGMP:ATP) (EC 2.7.4.12, 2.7.4.13, 2.7.4.8), encoded by (BC00_RS06290 or BC00_RS03565 or WP_001301691.1) or (WP_001301691.1 or BC00_RS03565 or BC00_RS06290).
- AMP + dGTP ⇌ ADP + dGDP in the cytosol. adenylate kinase (dGTP), encoded by 868159.3.360_17.peg.
- ATP + dGDP ⇌ ADP + dGTP in the cytosol. Nucleoside-Diphosphate Kinase (ATP:dGDP) (EC 2.7.4.6), encoded by BC00_RS12525 or WP_000963837.1.
- dGTP + H2O → Deoxyguanosine + triphosphate(5-) in the cytosol. Nucleoside triphosphate tripolyhydrolase (EC 3.1.5.1), encoded by WP_000057080.1.
- AMP + triphosphate(5-) ⇌ ADP + Diphosphate in the cytosol. adenylate kinase (Inorganic triphosphate) (EC 2.7.4.3), encoded by BC00_RS24225 or WP_001417730.1.
- ATP + Deoxyuridine → ADP + dUMP + H+ in the cytosol. Deoxyuridine Kinase (ATP:Deoxyuridine) (EC 2.7.1.145, 2.7.1.21), encoded by (WP_000068079.1 or BC00_RS19515) or WP_001173673.1.
- dUMP + 5,10-Methylenetetrahydrofolate → 7,8-Dihydrofolate + dTMP in the cytosol. Thymidylate Synthase (EC 2.1.1.45), encoded by 868159.3.3387_20.peg.
- ATP + dTMP → ADP + dTDP in the cytosol. DTMP Kinase (EC 2.7.4.12, 2.7.4.13, 2.7.4.9), encoded by BC00_RS20440 or WP_001257004.1.
- AMP + dTTP ⇌ ADP + dTDP in the cytosol. adenylate kinase (dTTP), encoded by 868159.3.360_17.peg.
- ATP + dTDP ⇌ ADP + dTTP in the cytosol. Nucleoside-Diphosphate Kinase (ATP:dTDP) (EC 2.7.4.6), encoded by BC00_RS12525 or WP_000963837.1.
- Deoxyuridine + phosphate ⇌ 2-Deoxy-D-ribose 1-phosphate + uracil in the cytosol. Deoxyuridine Phosphorylase (EC 2.4.2.1, 2.4.2.2, 2.4.2.3, 2.4.2.4), encoded by BC00_RS01845 or WP_000224877.1.
- Guanosine 3-diphosphate 5-triphosphate + H2O → H+ + phosphate + Guanosine 3,5-bis(diphosphate) in the cytosol. guanosine-5-triphosphate,3-diphosphate diphosphatase (EC 3.6.1.40), encoded by WP_001420093.1 or BC00_RS05465.
- H2O + Guanosine 3,5-bis(diphosphate) → GDP + Diphosphate in the cytosol. guanosine-3,5-bis(diphosphate) 3-diphosphatase (EC 3.1.7.2), encoded by BC00_RS06280 or BC00_RS10935.
- H2O + Inosine → Hypoxanthine + D-ribose in the cytosol. Inosine hydrolase (EC 3.2.2.8), encoded by BC00_RS01615 or BC00_RS14140.
- ATP + GDP ⇌ ADP + GTP in the cytosol. Nucleoside-Diphosphate Kinase (ATP:GDP) (EC 2.7.4.6), encoded by BC00_RS12525 or WP_000963837.1.
- ATP + dIDP ⇌ ADP + dITP(4-) in the cytosol. Nucleoside-Diphosphate Kinase (ATP:DIDP) (EC 2.7.4.6), encoded by WP_000963837.1.
- ATP + Nucleoside phosphate ⇌ ADP + Nucleoside diphosphate in the cytosol. ATP:nucleoside-phosphate phosphotransferase, encoded by WP_001301691.1 or BC00_RS03565 or BC00_RS06290.
- dAMP(2-) + H2O → 2-deoxyadenosine + phosphate in the cytosol. 5-Nucleotidase (dAMP) (EC 3.1.3.5, 3.1.3.89), encoded by BC00_RS24195.
- 2-deoxyadenosine + H2O + H+ → Deoxyinosine + Ammonium in the cytosol. Deoxyadenosine Deaminase (EC 3.5.4.4), encoded by BC00_RS17765 or WP_000567507.1.
- AMP + H2O → Adenosine + phosphate in the cytosol. 5-Nucleotidase (AMP) (EC 3.1.3.5), encoded by BC00_RS24195.
- Adenosine + ATP → ADP + AMP + H+ in the cytosol. Adenosine Kinase (EC 2.7.1.20, 2.7.1.74), encoded by WP_001269520.1 or BC00_RS01260.
- dGMP + H2O → Deoxyguanosine + phosphate in the cytosol. 5-Nucleotidase (dGMP) (EC 3.1.3.5, 3.1.3.89), encoded by BC00_RS24195.
- 3,5-cyclic GMP(1-) + H2O → GMP + H+ in the cytosol. 3, 5-Cyclic-Nucleotide Phosphodiesterase (EC 3.1.4.17, 3.1.4.35), encoded by BC00_RS09325.
- ATP + GMP ⇌ ADP + GDP in the cytosol. Guanylate Kinase (GMP:ATP) (EC 2.7.4.8), encoded by (BC00_RS06290 or WP_001301691.1 or BC00_RS03565) or (BC00_RS06290 or WP_001301691.1 or BC00_RS03565).
- dATP + GMP ⇌ dADP + GDP in the cytosol. guanylate kinase (GMPdATP) (EC 2.7.4.8), encoded by WP_001301691.1 or BC00_RS03565 or BC00_RS06290.
- AMP + dATP ⇌ ADP + dADP in the cytosol. adenylate kinase (dATP), encoded by 868159.3.360_17.peg.
- ATP + dADP ⇌ ADP + dATP in the cytosol. Nucleoside-Diphosphate Kinase (ATP:dADP) (EC 2.7.4.6), encoded by BC00_RS12525 or WP_000963837.1.
- ATP + dAMP(2-) ⇌ ADP + dADP in the cytosol. ATP:AMP Phosphotransferase Ec:2.7.4.11, encoded by WP_001417730.1 or BC00_RS24225.
- GMP + 2 H+ + NADPH → IMP + NADP+ + Ammonium in the cytosol. GMP Reductase (EC 1.7.1.7), encoded by 868159.3.5456.peg.
- L-aspartate + GTP + IMP → N6-(1,2-Dicarboxyethyl)-AMP + GDP + 2 H+ + phosphate in the cytosol. Adenylosuccinate Synthase (EC 6.3.4.4), encoded by 868159.3.5045.peg.
- H2O + IMP + NAD+ → H+ + NADH + Xanthosine 5-phosphate in the cytosol. IMP Dehydrogenase (EC 1.1.1.205), encoded by 868159.3.2980_19.peg.
- ATP + L-glutamine + H2O + Xanthosine 5-phosphate → AMP + L-glutamate + GMP + 2 H+ + Diphosphate in the cytosol. GMP Synthase (EC 6.3.5.2), encoded by 868159.3.2981_17.peg.
- GMP + H2O → Guanosine + phosphate in the cytosol. 5-Nucleotidase (GMP) (EC 3.1.3.5), encoded by BC00_RS24195.
- Guanosine + H2O → Guanine + D-ribose in the cytosol. Guanosine ribohydrolase (EC 3.2.2.1), encoded by BC00_RS01615 or BC00_RS14140.
- ATP + Guanosine → ADP + GMP + H+ in the cytosol. guanosine kinase (EC 2.7.1.73), encoded by BC00_RS24210.
- Guanosine + H2O + H+ ⇌ Ammonium + xanthosine in the cytosol. Guanosine Aminohydrolase (EC 3.5.4.15), encoded by BC00_RS14905.
- H2O + xanthosine → D-ribose + Xanthine in the cytosol. Xanthosine hydrolase (EC 3.2.2.8), encoded by BC00_RS14140 or BC00_RS01615.
- H2O + Xanthosine 5-phosphate → phosphate + xanthosine in the cytosol. 5-Nucleotidase (XMP) (EC 3.1.3.5), encoded by BC00_RS24195.
- ADP + Reduced thioredoxin → dADP + H2O + Oxidized thioredoxin in the cytosol. Ribonucleoside-Diphosphate Reductase (ADP) (EC 1.17.4.1), encoded by BC00_RS13815 or (BC00_RS11490 and BC00_RS11495 and BC00_RS11485) or BC00_RS13820.
- GDP + Reduced thioredoxin → dGDP + H2O + Oxidized thioredoxin in the cytosol. Ribonucleoside-Diphosphate Reductase (GDP) (EC 1.17.4.1), encoded by BC00_RS13815 or (BC00_RS11490 and BC00_RS11485 and BC00_RS11495) or BC00_RS13820.
- Reduced thioredoxin + UDP → dUDP + H2O + Oxidized thioredoxin in the cytosol. Ribonucleoside-Diphosphate Reductase (UDP) (EC 1.17.4.1), encoded by BC00_RS13815 or (BC00_RS11490 and BC00_RS11495 and BC00_RS11485) or BC00_RS13820.
- ATP + Reduced thioredoxin → dATP + H2O + Oxidized thioredoxin in the cytosol. ribonucleoside-triphosphate reductase (ATP) (EC 1.17.4.2), encoded by BC00_RS02745.
- GTP + Reduced thioredoxin → dGTP + H2O + Oxidized thioredoxin in the cytosol. ribonucleoside-triphosphate reductase (GTP) (EC 1.17.4.2), encoded by BC00_RS02745.
- ATP + H+ + sulfate → 5-adenylyl sulfate(2-) + Diphosphate in the cytosol. Sulfate Adenylyltransferase (EC 2.7.7.4), encoded by 868159.3.3302_9.peg or 868159.3.3303_10.peg.
- 5-adenylyl sulfate(2-) + ATP → ADP + H+ + Phosphoadenosine phosphosulfate in the cytosol. Adenylyl-Sulfate Kinase (EC 2.7.1.25), encoded by 868159.3.3301.peg.
- ATP + Thymidine → ADP + dTMP + H+ in the cytosol. Thymidine Kinase (ATP:Thymidine) (EC 2.7.1.145, 2.7.1.21), encoded by (BC00_RS19515 or WP_000068079.1) or WP_001173673.1.
- ATP + UMP ⇌ ADP + UDP in the cytosol. UMP Kinase (EC 2.7.4.14, 2.7.4.22, 2.7.4.4), encoded by (BC00_RS24225 or WP_001417730.1) or (BC00_RS03565 or WP_001301691.1 or BC00_RS06290).
- Cytidine + ITP(3-) → CMP + H+ + IDP(3-) in the cytosol. ITPcytidine 5-phosphotransferase (EC 2.7.4.14), encoded by (BC00_RS21675 or WP_000125016.1) or (WP_000808390.1 or BC00_RS10835).
- ATP + IDP(3-) ⇌ ADP + ITP(3-) in the cytosol. Nucleoside-Diphosphate Kinase (ATP:IDP) (EC 2.7.4.6), encoded by BC00_RS12525 or WP_000963837.1.